Lactobacillus salivarius strain 866_LSAL (Tjmoutinho/Lactobacillus): Methane metabolism
Organism: Ligilactobacillus salivarius
3 reactions and 6 genes.
The model file names no subsystems; reactions are grouped by the subsystem or pathway that their identifiers have in BiGG, VMH, KEGG or MetaCyc, so a group may be only a fragment of its pathway.

1. ATP:D-fructose-6-phosphate 1-phosphotransferase (rxn00545_c), EC 2.7.1.11
   ATP + D-fructose-6-phosphate <-> ADP + H+ + D-fructose-1,6-bisphosphate  (cytosol)
   Genes: 1624_._27_._peg_._980 or (1624_._27_._peg_._1116 or 1624_._27_._peg_._412)

2. D-Fructose-1,6-bisphosphate 1-phosphohydrolase (rxn00549_c), EC 3.1.3.11
   H2O + D-fructose-1,6-bisphosphate -> Phosphate + D-fructose-6-phosphate  (cytosol)
   Genes: 1624_._27_._peg_._1827

3. D-fructose-1,6-bisphosphate D-glyceraldehyde-3-phosphate-lyase (glycerone-phosphate-forming) (rxn00786_c), EC 4.1.2.13
   D-fructose-1,6-bisphosphate <-> Glycerone-phosphate + Glyceraldehyde3-phosphate  (cytosol)
   Genes: 1624_._27_._peg_._462 or 1624_._27_._peg_._76

Genes: 1624_._27_._peg_._980, 1624_._27_._peg_._1116, 1624_._27_._peg_._412, 1624_._27_._peg_._1827, 1624_._27_._peg_._462, 1624_._27_._peg_._76